iECDH10B_1368 (pascalaldo/bigg_models_data): Transport, periplasmatic
Organism: an organism or community that the file does not name
7 reactions and 2 genes.
The model file names no subsystems; reactions are grouped by the subsystem or pathway that their identifiers have in BiGG, VMH, KEGG or MetaCyc, so a group may be only a fragment of its pathway.

- L-Alanine [periplasm] + H+ [periplasm] ⇌ L-Alanine [cytosol] + H+ [cytosol]. L-alanine reversible transport via proton symport (periplasm), no gene assigned.
- L-Aspartate [periplasm] + H+ [periplasm] ⇌ L-Aspartate [cytosol] + H+ [cytosol]. L-aspartate transport in via proton symport (periplasm) reversible, no gene assigned.
- Cytidine [periplasm] + H+ [periplasm] ⇌ Cytidine [cytosol] + H+ [cytosol]. cytidine transport in via proton symport, reversible (periplasm), encoded by ECDH10B_2570.
- Glycine [periplasm] + H+ [periplasm] ⇌ Glycine [cytosol] + H+ [cytosol]. glycine reversible transport via proton symport (periplasm), no gene assigned.
- H+ [periplasm] + Thymidine [periplasm] ⇌ H+ [cytosol] + Thymidine [cytosol]. thymidine transport in via proton symport, reversible (periplasm), encoded by ECDH10B_2570.
- H+ [periplasm] + Uracil [periplasm] ⇌ H+ [cytosol] + Uracil [cytosol]. uracil transport in via proton symport, reversible (periplasm), encoded by ECDH10B_1078.
- H+ [periplasm] + Uridine [periplasm] ⇌ H+ [cytosol] + Uridine [cytosol]. uridine transport in via proton symport, reversible (periplasm), encoded by ECDH10B_2570.

Genes: ECDH10B_2570, ECDH10B_1078